Pyrimidine metabolism in Gardnerella vaginalis JCP8481A
Subsystem of 1261069.4 (emmamglass/Gardnerella_Pangenome), a genome-scale metabolic model of Gardnerella vaginalis JCP8481A. It holds 36 reactions and 50 genes.
The model file names no subsystems; reactions are grouped by the subsystem or pathway that their identifiers have in BiGG, VMH, KEGG or MetaCyc, so a group may be only a fragment of its pathway.
Identifiers like gva:HMPREF0424_0277 are KEGG genes, often of other species, which seem to stand in for this genome's matching genes.

- PPi => UTP in the cytosol. UTP:RNA uridylyltransferase (EC 2.7.7.48, 2.7.7.52, 2.7.7.6), encoded by gva:HMPREF0424_0277 or gva:HMPREF0424_0914 or gva:HMPREF0424_1168 or gva:HMPREF0424_1169.
- H2O + ATP + L-Glutamine + UTP => ADP + Phosphate + L-Glutamate + CTP + 2 H+ in the cytosol. CTP synthase (EC 6.3.4.2), encoded by gva:HMPREF0424_0382.
- H2O + CTP + H+ <=> NH3 + UTP in the cytosol. CTP aminohydrolase (EC 3.5.4.13), encoded by gva:HMPREF0424_1348.
- ATP + NH3 + UTP => ADP + Phosphate + CTP + 2 H+ in the cytosol. Utp:Ammonia Ligase (Adp-Forming) (EC 6.3.4.2), encoded by gva:HMPREF0424_0382.
- PPi => CTP in the cytosol. Ctp:Rna Cytidylyltransferase (Dna-Directed) (EC 2.7.7.48, 2.7.7.6), encoded by gva:HMPREF0424_0277 or gva:HMPREF0424_0914 or gva:HMPREF0424_1168 or gva:HMPREF0424_1169.
- PPi => dCTP in the cytosol. Deoxycytidine Triphosphate:Dna Deoxynucleotidyltransferase (Dna-Directed) (EC 2.7.7.7), encoded by sphd:HY78_02190 or pbu:L21SP3_01682 or gva:HMPREF0424_0617 or gva:HMPREF0424_1114 or hho:HydHO_0530 or gva:HMPREF0424_0468 or gva:HMPREF0424_0941 or gva:HMPREF0424_0044 or gva:HMPREF0424_1271 or gva:HMPREF0424_0126 or sti:Sthe_0940.
- H2O + H+ + dCTP <=> NH3 + dUTP in the cytosol. Dctp Deaminase (EC 3.5.4.13), encoded by gva:HMPREF0424_1348.
- dUTP + H2O => dUMP + PPi + 2 H+ in the cytosol. Dutp Pyrophosphatase (EC 3.6.1.19, 3.6.1.23), encoded by cst:CLOST_0588 or gva:HMPREF0424_0340 or gva:HMPREF0424_0703.
- H2O + dUMP => Deoxyuridine + Phosphate in the cytosol. 5'-Nucleotidase (Dump) (EC 3.1.3.5), encoded by bana:BARAN1_0251.
- Phosphate + Deoxyuridine <=> deoxyribose-1-phosphate + Uracil in the cytosol. deoxyuridine:orthophosphate 2-deoxy-D-ribosyltransferase (EC 2.4.2.1, 2.4.2.23, 2.4.2.3), encoded by psyt:DSAG12_03462.
- Uracil + PRPP => PPi + H+ + UMP in the cytosol. UMP diphosphorylase (EC 2.4.2.9), encoded by gvg:HMPREF0421_20089.
- UMP + H2O => Uridine + Phosphate in the cytosol. Rxnqt-4150 (EC 3.1.3.5), encoded by bana:BARAN1_0251.
- Phosphate + Uridine <=> Uracil + Ribose 1-phosphate in the cytosol. Uridine:Phosphate Alpha-D-Ribosyltransferase (EC 2.4.2.2, 2.4.2.3), encoded by psyt:DSAG12_03462.
- ATP + H+ + UMP <=> ADP + UDP in the cytosol. Ump Kinase (EC 2.7.4.14, 2.7.4.22, 2.7.4.4), encoded by gva:HMPREF0424_0807 or ske:Sked_19860.
- 5-10-Methylenetetrahydrofolate + dUMP => Dihydrofolate + dTMP in the cytosol. 5,10-Methylenetetrahydrofolate:dUMP C-methyltransferase (EC 2.1.1.45), encoded by gva:HMPREF0424_0404.
- dTMP + H2O => Thymidine + Phosphate in the cytosol. 5'-nucleotidase (dTMP) (EC 3.1.3.35, 3.1.3.5), encoded by bana:BARAN1_0251.
- ATP + H+ + dTMP <=> dTDP + ADP in the cytosol. Thymidylate Kinase (EC 2.7.4.12, 2.7.4.13, 2.7.4.9), encoded by gva:HMPREF0424_1272.
- ATP + H+ + dUMP <=> ADP + dUDP in the cytosol. ATP:dUMP phosphotransferase (EC 2.7.4.4, 2.7.4.9), encoded by gva:HMPREF0424_1272.
- UDP + trdrd <=> H2O + dUDP + trdox in the cytosol. 2'-Deoxyuridine 5'-diphosphate:oxidized-thioredoxin (EC 1.17.4.1), encoded by gva:HMPREF0424_0177 or gva:HMPREF0424_0176 or jpo:G7058_09485 or kcr:Kcr_0134.
- CDP + trdrd <=> dCDP + H2O + trdox in the cytosol. 2'-Deoxycytidine diphosphate:oxidized-thioredoxin 2'-oxidoreductase (EC 1.17.4.1), encoded by gva:HMPREF0424_0177 or gva:HMPREF0424_0176 or jpo:G7058_09485 or kcr:Kcr_0134.
- ATP + H+ + dCMP <=> ADP + dCDP in the cytosol. Cytidylate Kinase (EC 2.7.4.14, 2.7.4.25), encoded by ske:Sked_19860.
- NADPH + H+ + trdox <=> NADP + trdrd in the cytosol. Thioredoxin Reductase (Nadph) (EC 1.6.4.5, 1.8.1.9), encoded by gva:HMPREF0424_0054 or myv:G155_14230 or tmar:MARIT_0467 or bpf:BpOF4_05340.
- PPi => TTP in the cytosol. Deoxythymidine Triphosphate:Dna Deoxynucleotidyltransferase (Dna-Directed) (EC 2.7.7.7), encoded by sphd:HY78_02190 or pbu:L21SP3_01682 or gva:HMPREF0424_0617 or gva:HMPREF0424_1114 or hho:HydHO_0530 or gva:HMPREF0424_0468 or gva:HMPREF0424_0941 or gva:HMPREF0424_0044 or gva:HMPREF0424_1271 or gva:HMPREF0424_0126 or sti:Sthe_0940.
- dCMP + H2O => Deoxycytidine + Phosphate in the cytosol. 5'-Nucleotidase (Dcmp) (EC 3.1.3.-, 3.1.3.5), encoded by bana:BARAN1_0251.
- CMP + H2O => Cytidine + Phosphate in the cytosol. Cytidine-5'-Monophosphate Phosphohydrolase (EC 3.1.3.5, 3.1.3.91), encoded by bana:BARAN1_0251.
- UppppU + H2O => UTP + H+ + UMP in the cytosol. P1,P4-Bis(5'-Uridyl)-Tetraphosphate Uridylohydrolase (EC 3.6.1.17), encoded by tth:TT_C1859 or pas:Pars_2202.
- Orotidylic acid + H+ => CO2 + UMP in the cytosol. ODCase (EC 4.1.1.23), encoded by gva:HMPREF0424_0925 or gva:HMPREF0424_0916.
- H2O + CMP <=> Cytosine + alpha-D-Ribose 5-phosphate in the cytosol. Cytidine-5'-Monophosphate Phosphoribohydrolase (EC 3.2.2.10), encoded by prag:EKN56_03970.
- Pseudouridine + ATP <=> Pseudouridine 5'-phosphate + ADP + H+ in the cytosol. ATP:pseudouridine 5'-phosphotransferase (EC 2.7.1.83), encoded by gva:HMPREF0424_0317.
- H2O + 2 ATP + L-Glutamine + H2CO3 => 2 ADP + Phosphate + L-Glutamate + 2 H+ + Carbamoylphosphate in the cytosol. CARBPSYN-RXN (EC 6.3.5.5), encoded by gva:HMPREF0424_0917 or ome:OLMES_5582 or haxi:HAALTHF_04080n or gva:HMPREF0424_0918.
- Carbamoylphosphate + L-Aspartate => Phosphate + H+ + N-Carbamoyl-L-aspartate in the cytosol. ASPCARBTRANS-RXN (EC 2.1.3.2), encoded by gva:HMPREF0424_0927.
- N-Carbamoyl-L-aspartate + H+ <=> S-Dihydroorotate + H2O in the cytosol. Dihydroorotase (EC 3.5.2.3), encoded by gva:HMPREF0424_0926.
- Chinone + S-Dihydroorotate <=> Orotate + Quinol in the cytosol. (S)-dihydroorotate:quinone oxidoreductase (EC 1.3.5.2), encoded by gva:HMPREF0424_0305.
- NAD + S-Dihydroorotate <=> NADH + H+ + Orotate in the cytosol. (S)-Dihydroorotate:Nad+ Oxidoreductase (EC 1.3.1.14, 1.3.3.2), encoded by gva:HMPREF0424_0923.
- PPi + H+ + Orotidylic acid <=> PRPP + Orotate in the cytosol. OPRT (EC 2.4.2.10), encoded by gva:HMPREF0424_0921.
- ATP + CMP + H+ <=> ADP + CDP in the cytosol. Cytidylate Kinase (EC 2.7.4.14, 2.7.4.25), encoded by ske:Sked_19860.